Pentose and glucuronate interconversions in Eubacterium desmolans ATCC 43058
Subsystem of AGORA 1.03 Eubacterium desmolans ATCC 43058, a genome-scale metabolic model of Eubacterium desmolans ATCC 43058. It holds 4 reactions and 4 genes.

1. Mannonate oxidoreductase (MANAO), EC 1.1.1.57
   D-Mannonate + NAD+ <-> D-Fructuronate + H+ + NADH  (cytosol)
   Genes: g.241166.CDS.348

2. L-ribulose-5-phosphate 3-epimerase (RB5PE)
   L-Ribulose 5-phosphate <-> L-Xylulose 5-phosphate  (cytosol)
   Genes: g.241166.CDS.1581

3. UDPglucoseNAD+ oxidoreductase (UDPGDr)
   H2O + 2 NAD+ + UDPglucose <-> 3 H+ + 2 NADH + UDP-D-glucuronate  (cytosol)
   Genes: g.241166.CDS.1629

4. xylose isomerase (XYLI1), EC 5.3.1.5
   aldehydo-D-xylose <-> D-xylulose  (cytosol)
   Genes: g.241166.CDS.1914

Genes: g.241166.CDS.348, g.241166.CDS.1581, g.241166.CDS.1629, g.241166.CDS.1914